# Biosynthesis of secondary metabolites - Caproicibacterium lactatifermentans
KEGG pathway clf01110
Organism: Caproicibacterium lactatifermentans (Prokaryotes > Bacteria > Clostridia > Caproicibacterium)
The steps and any description are KEGG's general ones. This genome's genes are matched to them by orthology.
Only part of this genome's gene assignments is listed here.
Class: Pathway map

Histidine biosynthesis, PRPP => histidine (module M00026, complete in this genome):
Step 1: 5-Phospho-alpha-D-ribose 1-diphosphate <=> 1-(5-Phospho-D-ribosyl)-ATP. 1-(5-Phospho-D-ribosyl)-ATP + Diphosphate <=> ATP + 5-Phospho-alpha-D-ribose 1-diphosphate (R01071, EC 2.4.2.17). Catalysed by ATP phosphoribosyltransferase regulatory subunit: hisZ (GJQ69_05165).
Step 2: 1-(5-Phospho-D-ribosyl)-ATP <=> Phosphoribosyl-AMP. 1-(5-Phospho-D-ribosyl)-ATP + H2O <=> Phosphoribosyl-AMP + Diphosphate (R04035, EC 3.6.1.31). Catalysed by phosphoribosyl-ATP pyrophosphohydrolase: hisE (GJQ69_05200).
Step 3: Phosphoribosyl-AMP <=> 5-(5-Phospho-D-ribosylaminoformimino)-1-(5-phosphoribosyl)-imidazole-4-carboxamide. Phosphoribosyl-AMP + H2O <=> 5-(5-Phospho-D-ribosylaminoformimino)-1-(5-phosphoribosyl)-imidazole-4-carboxamide (R04037, EC 3.5.4.19). Catalysed by phosphoribosyl-AMP cyclohydrolase: hisI (GJQ69_05195).
Step 4: 5-(5-Phospho-D-ribosylaminoformimino)-1-(5-phosphoribosyl)-imidazole-4-carboxamide <=> N-(5'-Phospho-D-1'-ribulosylformimino)-5-amino-1-(5''-phospho-D-ribosyl)-4-imidazolecarboxamide (R04640, EC 5.3.1.16). Catalysed by phosphoribosylformimino-5-aminoimidazole carboxamide ribotide isomerase: hisA (GJQ69_05190).
Step 5: N-(5'-Phospho-D-1'-ribulosylformimino)-5-amino-1-(5''-phospho-D-ribosyl)-4-imidazolecarboxamide <=> D-erythro-1-(Imidazol-4-yl)glycerol 3-phosphate. N-(5'-Phospho-D-1'-ribulosylformimino)-5-amino-1-(5''-phospho-D-ribosyl)-4-imidazolecarboxamide + L-Glutamine <=> D-erythro-1-(Imidazol-4-yl)glycerol 3-phosphate + 1-(5'-Phosphoribosyl)-5-amino-4-imidazolecarboxamide + L-Glutamate (R04558, EC 4.3.2.10). Catalysed by imidazole glycerol-phosphate synthase subunit HisF: hisF (GJQ69_04230); imidazole glycerol-phosphate synthase subunit HisH: hisH (GJQ69_04225).
Step 6: D-erythro-1-(Imidazol-4-yl)glycerol 3-phosphate <=> 3-(Imidazol-4-yl)-2-oxopropyl phosphate. D-erythro-1-(Imidazol-4-yl)glycerol 3-phosphate <=> 3-(Imidazol-4-yl)-2-oxopropyl phosphate + H2O (R03457, EC 4.2.1.19). Catalysed by imidazoleglycerol-phosphate dehydratase: hisB (GJQ69_05185).
Step 7: 3-(Imidazol-4-yl)-2-oxopropyl phosphate <=> L-Histidinol phosphate. Reaction R03243.
Step 8: L-Histidinol phosphate <=> L-Histidinol. L-Histidinol phosphate + H2O <=> L-Histidinol + Orthophosphate (R03013, EC 3.1.3.15). Catalysed by histidinol-phosphatase (PHP family): GJQ69_06725.
Step 9: L-Histidinol <=> L-Histidinal. L-Histidinol + NAD+ <=> L-Histidinal + NADH + H+ (R03012, EC 1.1.1.23). Catalysed by histidinol dehydrogenase: hisD (GJQ69_05175).
Step 10: L-Histidinal <=> L-Histidine. L-Histidinal + H2O + NAD+ <=> L-Histidine + NADH + H+ (R01163, EC 1.1.1.23). Catalysed by histidinol dehydrogenase: hisD.

Valine/isoleucine biosynthesis, pyruvate => valine / 2-oxobutanoate => isoleucine (module M00019, complete in this genome):
Step 1: Pyruvate <=> (S)-2-Acetolactate. (S)-2-Acetolactate + CO2 <=> 2 Pyruvate (R00226, EC 2.2.1.6). Catalysed by acetolactate synthase I/II/III large subunit: ilvB (GJQ69_08795), ilvB (GJQ69_09180); acetolactate synthase I/III small subunit: ilvN (GJQ69_08790), ilvN (GJQ69_09185).
Step 2: (S)-2-Acetolactate <=> 3-Hydroxy-3-methyl-2-oxobutanoic acid (R05071, EC 1.1.1.86). Catalysed by ketol-acid reductoisomerase: ilvC (GJQ69_09190).
Step 3: 3-Hydroxy-3-methyl-2-oxobutanoic acid <=> (R)-2,3-Dihydroxy-3-methylbutanoate. (R)-2,3-Dihydroxy-3-methylbutanoate + NADP+ <=> 3-Hydroxy-3-methyl-2-oxobutanoic acid + NADPH + H+ (R04440, EC 1.1.1.86). Catalysed by ketol-acid reductoisomerase: ilvC.
  Alternative to steps 2-3: (S)-2-Acetolactate => (R)-2,3-Dihydroxy-3-methylbutanoate. (R)-2,3-Dihydroxy-3-methylbutanoate + NADP+ <=> (S)-2-Acetolactate + NADPH + H+ (R04439, EC 1.1.1.86). Catalysed by ketol-acid reductoisomerase: ilvC.
Step 4: (R)-2,3-Dihydroxy-3-methylbutanoate <=> 3-Methyl-2-oxobutanoic acid. (R)-2,3-Dihydroxy-3-methylbutanoate <=> 3-Methyl-2-oxobutanoic acid + H2O (R04441, EC 4.2.1.9). Catalysed by dihydroxy-acid dehydratase: ilvD (GJQ69_05035).
Step 5: 3-Methyl-2-oxobutanoic acid <=> L-Valine. Reaction R01214.
Step 6: New starting compound: 2-Oxobutanoate <=> (S)-2-Aceto-2-hydroxybutanoate. Pyruvate + 2-Oxobutanoate <=> (S)-2-Aceto-2-hydroxybutanoate + CO2 (R08648, EC 2.2.1.6). Catalysed by acetolactate synthase I/II/III large subunit: ilvB; acetolactate synthase I/III small subunit: ilvN.
Step 7: (S)-2-Aceto-2-hydroxybutanoate <=> (R)-3-Hydroxy-3-methyl-2-oxopentanoate (R05069, EC 1.1.1.86). Catalysed by ketol-acid reductoisomerase: ilvC.
Step 8: (R)-3-Hydroxy-3-methyl-2-oxopentanoate <=> (R)-2,3-Dihydroxy-3-methylpentanoate. (R)-2,3-Dihydroxy-3-methylpentanoate + NADP+ <=> (R)-3-Hydroxy-3-methyl-2-oxopentanoate + NADPH + H+ (R05068, EC 1.1.1.86). Catalysed by ketol-acid reductoisomerase: ilvC.
Step 9: (R)-2,3-Dihydroxy-3-methylpentanoate <=> (S)-3-Methyl-2-oxopentanoic acid. (R)-2,3-Dihydroxy-3-methylpentanoate <=> (S)-3-Methyl-2-oxopentanoic acid + H2O (R05070, EC 4.2.1.9). Catalysed by dihydroxy-acid dehydratase: ilvD.
Step 10: (S)-3-Methyl-2-oxopentanoic acid <=> L-Isoleucine. Reaction R02199.

Tryptophan biosynthesis, chorismate => tryptophan (module M00023, complete in this genome):
Step 1: Chorismate <=> Anthranilate. Chorismate + Ammonia <=> Anthranilate + Pyruvate + H2O (R00985, EC 4.1.3.27). Catalysed by anthranilate synthase component I: trpE (GJQ69_07155). Alternatively: Chorismate + L-Glutamine <=> Anthranilate + Pyruvate + L-Glutamate (R00986, EC 4.1.3.27). Catalysed by anthranilate synthase component I: trpE.
Step 2: Anthranilate <=> N-(5-Phospho-D-ribosyl)anthranilate. N-(5-Phospho-D-ribosyl)anthranilate + Diphosphate <=> Anthranilate + 5-Phospho-alpha-D-ribose 1-diphosphate (R01073, EC 2.4.2.18). Catalysed by anthranilate phosphoribosyltransferase: trpD (GJQ69_07145).
Step 3: N-(5-Phospho-D-ribosyl)anthranilate <=> 1-(2-Carboxyphenylamino)-1-deoxy-D-ribulose 5-phosphate. Reaction R03509.
Step 4: 1-(2-Carboxyphenylamino)-1-deoxy-D-ribulose 5-phosphate <=> Indoleglycerol phosphate. 1-(2-Carboxyphenylamino)-1-deoxy-D-ribulose 5-phosphate <=> Indoleglycerol phosphate + CO2 + H2O (R03508, EC 4.1.1.48). Catalysed by indole-3-glycerol phosphate synthase: trpC (GJQ69_07140).
Step 5: Indoleglycerol phosphate <=> L-Tryptophan. L-Serine + Indoleglycerol phosphate <=> L-Tryptophan + D-Glyceraldehyde 3-phosphate + H2O (R02722, EC 4.2.1.20). Catalysed by tryptophan synthase alpha chain: GJQ69_07125, GJQ69_09370; tryptophan synthase beta chain: trpB (GJQ69_07130), trpB (GJQ69_09375).

Lysine biosynthesis, DAP aminotransferase pathway, aspartate => lysine (module M00527, complete in this genome):
Step 1: L-Aspartate <=> 4-Phospho-L-aspartate. Reaction R00480.
Step 2: 4-Phospho-L-aspartate <=> L-Aspartate 4-semialdehyde. L-Aspartate 4-semialdehyde + Orthophosphate + NADP+ <=> 4-Phospho-L-aspartate + NADPH + H+ (R02291, EC 1.2.1.11). Catalysed by aspartate-semialdehyde dehydrogenase: asd (GJQ69_05315).
Step 3: L-Aspartate 4-semialdehyde <=> (2S,4S)-4-Hydroxy-2,3,4,5-tetrahydrodipicolinate. Reaction R10147.
Step 4: (2S,4S)-4-Hydroxy-2,3,4,5-tetrahydrodipicolinate <=> 2,3,4,5-Tetrahydrodipicolinate. 2,3,4,5-Tetrahydrodipicolinate + NAD+ + H2O <=> (2S,4S)-4-Hydroxy-2,3,4,5-tetrahydrodipicolinate + NADH + H+ (R04198, EC 1.17.1.8). Catalysed by 4-hydroxy-tetrahydrodipicolinate reductase: GJQ69_05305. Alternatively: 2,3,4,5-Tetrahydrodipicolinate + NADP+ + H2O <=> (2S,4S)-4-Hydroxy-2,3,4,5-tetrahydrodipicolinate + NADPH + H+ (R04199, EC 1.17.1.8). Catalysed by 4-hydroxy-tetrahydrodipicolinate reductase: GJQ69_05305.
Step 5: 2,3,4,5-Tetrahydrodipicolinate <=> LL-2,6-Diaminoheptanedioate. Reaction R07613.
Step 6: LL-2,6-Diaminoheptanedioate <=> meso-2,6-Diaminoheptanedioate. Reaction R02735.
Step 7: meso-2,6-Diaminoheptanedioate <=> L-Lysine. meso-2,6-Diaminoheptanedioate <=> L-Lysine + CO2 (R00451, EC 4.1.1.20). Catalysed by diaminopimelate decarboxylase: lysA (GJQ69_05430).

Leucine biosynthesis, 2-oxoisovalerate => 2-oxoisocaproate (module M00432, complete in this genome):
Step 1: 3-Methyl-2-oxobutanoic acid + Acetyl-CoA <=> alpha-Isopropylmalate. alpha-Isopropylmalate + CoA <=> Acetyl-CoA + 3-Methyl-2-oxobutanoic acid + H2O (R01213, EC 2.3.3.13). Catalysed by 2-isopropylmalate synthase: leuA (GJQ69_01490).
Step 2: alpha-Isopropylmalate <=> (2R,3S)-3-Isopropylmalate. alpha-Isopropylmalate <=> 2-Isopropylmaleate + H2O (R03968, EC 4.2.1.33). Catalysed by 3-isopropylmalate/(R)-2-methylmalate dehydratase large subunit: leuC (GJQ69_00575); 3-isopropylmalate/(R)-2-methylmalate dehydratase small subunit: leuD (GJQ69_00580). Then: (2R,3S)-3-Isopropylmalate <=> 2-Isopropylmaleate + H2O (R04001, EC 4.2.1.33). Catalysed by 3-isopropylmalate/(R)-2-methylmalate dehydratase large subunit: leuC; 3-isopropylmalate/(R)-2-methylmalate dehydratase small subunit: leuD.
Step 3: (2R,3S)-3-Isopropylmalate => 4-Methyl-2-oxopentanoate. (2R,3S)-3-Isopropylmalate + NAD+ <=> (2S)-2-Isopropyl-3-oxosuccinate + NADH + H+ (R04426, EC 1.1.1.85). Catalysed by 3-isopropylmalate dehydrogenase: leuB (GJQ69_01495). Then: 4-Methyl-2-oxopentanoate + CO2 <=> (2S)-2-Isopropyl-3-oxosuccinate (R01652). Non-enzymatic.

Cysteine biosynthesis, serine => cysteine (module M00021, complete in this genome):
Step 1: L-Serine <=> O-Acetyl-L-serine. L-Serine + Acetyl-CoA <=> O-Acetyl-L-serine + CoA (R00586, EC 2.3.1.30). Catalysed by serine O-acetyltransferase: cysE (GJQ69_08720).
Step 2: O-Acetyl-L-serine + Hydrogen sulfide <=> L-Cysteine. O-Acetyl-L-serine + Hydrogen sulfide <=> L-Cysteine + Acetate (R00897, EC 2.5.1.47). Catalysed by cysteine synthase: cysK (GJQ69_02305).

C5 isoprenoid biosynthesis, non-mevalonate pathway (module M00096, partly present):
Step 1: D-Glyceraldehyde 3-phosphate + Pyruvate <=> 1-Deoxy-D-xylulose 5-phosphate. Pyruvate + D-Glyceraldehyde 3-phosphate <=> 1-Deoxy-D-xylulose 5-phosphate + CO2 (R05636, EC 2.2.1.7). Catalysed by 1-deoxy-D-xylulose-5-phosphate synthase: dxs (GJQ69_04395).
Step 2: 1-Deoxy-D-xylulose 5-phosphate <=> 2-C-Methyl-D-erythritol 4-phosphate. Reaction R05688.
Step 3: 2-C-Methyl-D-erythritol 4-phosphate <=> 4-(Cytidine 5'-diphospho)-2-C-methyl-D-erythritol. 2-C-Methyl-D-erythritol 4-phosphate + CTP <=> 4-(Cytidine 5'-diphospho)-2-C-methyl-D-erythritol + Diphosphate (R05633, EC 2.7.7.60). Catalysed by 2-C-methyl-D-erythritol 4-phosphate cytidylyltransferase: ispD (GJQ69_03005).
Step 4: 4-(Cytidine 5'-diphospho)-2-C-methyl-D-erythritol <=> 2-Phospho-4-(cytidine 5'-diphospho)-2-C-methyl-D-erythritol. 4-(Cytidine 5'-diphospho)-2-C-methyl-D-erythritol + ATP <=> 2-Phospho-4-(cytidine 5'-diphospho)-2-C-methyl-D-erythritol + ADP (R05634, EC 2.7.1.148). Catalysed by 4-diphosphocytidyl-2-C-methyl-D-erythritol kinase: ispE (GJQ69_06710).
Step 5: 2-Phospho-4-(cytidine 5'-diphospho)-2-C-methyl-D-erythritol <=> 2-C-Methyl-D-erythritol 2,4-cyclodiphosphate. 2-Phospho-4-(cytidine 5'-diphospho)-2-C-methyl-D-erythritol <=> 2-C-Methyl-D-erythritol 2,4-cyclodiphosphate + CMP (R05637, EC 4.6.1.12). Catalysed by 2-C-methyl-D-erythritol 2,4-cyclodiphosphate synthase: GJQ69_03010.
Step 6: 2-C-Methyl-D-erythritol 2,4-cyclodiphosphate <=> 1-Hydroxy-2-methyl-2-butenyl 4-diphosphate. 2-C-Methyl-D-erythritol 2,4-cyclodiphosphate + 2 Reduced ferredoxin <=> 1-Hydroxy-2-methyl-2-butenyl 4-diphosphate + H2O + 2 Oxidized ferredoxin (R08689, EC 1.17.7.1). Catalysed by (E)-4-hydroxy-3-methylbut-2-enyl-diphosphate synthase: ispG (GJQ69_05155). Alternatively: 1-Hydroxy-2-methyl-2-butenyl 4-diphosphate + H2O + Oxidized flavodoxin <=> 2-C-Methyl-D-erythritol 2,4-cyclodiphosphate + Reduced flavodoxin (R10859, EC 1.17.7.3). Catalysed by (E)-4-hydroxy-3-methylbut-2-enyl-diphosphate synthase: ispG.
Step 7: 1-Hydroxy-2-methyl-2-butenyl 4-diphosphate <=> Isopentenyl diphosphate. Reaction R05884.
Step 8: Isopentenyl diphosphate <=> Dimethylallyl diphosphate. Reaction R01123.

Shikimate pathway, phosphoenolpyruvate + erythrose-4P => chorismate (module M00022, partly present):
Step 1: Phosphoenolpyruvate + D-Erythrose 4-phosphate <=> 2-Dehydro-3-deoxy-D-arabino-heptonate 7-phosphate. Phosphoenolpyruvate + D-Erythrose 4-phosphate + H2O <=> 2-Dehydro-3-deoxy-D-arabino-heptonate 7-phosphate + Orthophosphate (R01826, EC 2.5.1.54). Catalysed by 3-deoxy-7-phosphoheptulonate synthase: aroF (GJQ69_01645), aroF (GJQ69_09555).
Step 2: 2-Dehydro-3-deoxy-D-arabino-heptonate 7-phosphate <=> 3-Dehydroquinate. 2-Dehydro-3-deoxy-D-arabino-heptonate 7-phosphate <=> 3-Dehydroquinate + Orthophosphate (R03083, EC 4.2.3.4). Catalysed by 3-dehydroquinate synthase: aroB (GJQ69_01635).
Step 3: 3-Dehydroquinate <=> 3-Dehydroshikimate. 3-Dehydroquinate <=> 3-Dehydroshikimate + H2O (R03084, EC 4.2.1.10). Catalysed by 3-dehydroquinate dehydratase II: aroQ (GJQ69_06260).
Step 4: 3-Dehydroshikimate <=> Shikimate. Reaction R02413.
Step 5: Shikimate <=> Shikimate 3-phosphate. Reaction R02412.
Step 6: Shikimate 3-phosphate <=> 5-O-(1-Carboxyvinyl)-3-phosphoshikimate. Phosphoenolpyruvate + Shikimate 3-phosphate <=> Orthophosphate + 5-O-(1-Carboxyvinyl)-3-phosphoshikimate (R03460, EC 2.5.1.19). Catalysed by 3-phosphoshikimate 1-carboxyvinyltransferase: aroA (GJQ69_01630).
Step 7: 5-O-(1-Carboxyvinyl)-3-phosphoshikimate <=> Chorismate. 5-O-(1-Carboxyvinyl)-3-phosphoshikimate <=> Chorismate + Orthophosphate (R01714, EC 4.2.3.5). Catalysed by chorismate synthase: aroC (GJQ69_01625).

Further reactions:
  Acetyl-CoA <=> Acetoacetyl-CoA. 2 Acetyl-CoA <=> CoA + Acetoacetyl-CoA (R00238, EC 2.3.1.9). Catalysed by acetyl-CoA C-acetyltransferase: GJQ69_04190.
  2,5-Diamino-6-(5-phospho-D-ribosylamino)pyrimidin-4(3H)-one <=> 5-Amino-6-(5'-phosphoribosylamino)uracil. 2,5-Diamino-6-(5-phospho-D-ribosylamino)pyrimidin-4(3H)-one + H2O <=> 5-Amino-6-(5'-phosphoribosylamino)uracil + Ammonia (R03459, EC 3.5.4.26). Catalysed by diaminohydroxyphosphoribosylaminopyrimidine deaminase / 5-amino-6-(5-phosphoribosylamino)uracil reductase: ribD (GJQ69_04175).
  5-Amino-6-(5'-phosphoribosylamino)uracil <=> 5-Amino-6-(5'-phospho-D-ribitylamino)uracil. 5-Amino-6-(5'-phospho-D-ribitylamino)uracil + NADP+ <=> 5-Amino-6-(5'-phosphoribosylamino)uracil + NADPH + H+ (R03458, EC 1.1.1.193). Catalysed by diaminohydroxyphosphoribosylaminopyrimidine deaminase / 5-amino-6-(5-phosphoribosylamino)uracil reductase: ribD.
  Riboflavin <=> FMN. ATP + Riboflavin <=> ADP + FMN (R00549, EC 2.7.1.26). Catalysed by riboflavin kinase / FMN adenylyltransferase: ribF (GJQ69_09465).
  FMN <=> FAD. ATP + FMN <=> Diphosphate + FAD (R00161, EC 2.7.7.2). Catalysed by riboflavin kinase / FMN adenylyltransferase: ribF.
  Indoleglycerol phosphate <=> Indole. Indoleglycerol phosphate <=> Indole + D-Glyceraldehyde 3-phosphate (R02340, EC 4.2.1.20). Catalysed by tryptophan synthase alpha chain: GJQ69_07125, GJQ69_09370; tryptophan synthase beta chain: trpB.
  Acetyl-CoA + Oxaloacetate <=> Citrate. Citrate + CoA <=> Acetyl-CoA + H2O + Oxaloacetate (R00351, EC 2.3.3.5). Catalysed by 2-methylcitrate synthase: GJQ69_06820.
  ADP-glucose <=> Amylose. ADP-glucose + Amylose <=> ADP + Amylose (R02421, EC 2.4.1.21). Catalysed by starch synthase: glgA (GJQ69_01470).
  Amylose <=> Starch (R02110, EC 2.4.1.18). Catalysed by 1,4-alpha-glucan branching enzyme: glgB (GJQ69_01455), glgB (GJQ69_02035).
  L-Glutamine <=> Carbamoyl phosphate. 2 ATP + L-Glutamine + HCO3- + H2O <=> 2 ADP + Orthophosphate + L-Glutamate + Carbamoyl phosphate (R00575, EC 6.3.5.5). Catalysed by carbamoyl-phosphate synthase large subunit: carB (GJQ69_06450).
  Carbamoyl phosphate <=> L-Citrulline. Carbamoyl phosphate + L-Ornithine <=> Orthophosphate + L-Citrulline (R01398, EC 2.1.3.3). Catalysed by ornithine carbamoyltransferase: argF (GJQ69_00715).
  N-(L-Arginino)succinate <=> L-Arginine. N-(L-Arginino)succinate <=> Fumarate + L-Arginine (R01086, EC 4.3.2.1). Catalysed by argininosuccinate lyase: argH (GJQ69_09145).
  3-Methyl-2-oxobutanoic acid <=> 2-Dehydropantoate. 5,10-Methylenetetrahydrofolate + 3-Methyl-2-oxobutanoic acid + H2O <=> Tetrahydrofolate + 2-Dehydropantoate (R01226, EC 2.1.2.11). Catalysed by 3-methyl-2-oxobutanoate hydroxymethyltransferase: panB (GJQ69_08555).
  O-Phospho-L-homoserine <=> L-Threonine. O-Phospho-L-homoserine + H2O <=> L-Threonine + Orthophosphate (R01466, EC 4.2.3.1). Catalysed by threonine synthase: GJQ69_05465.
  Glucosyl-4,4'-diaponeurosporenoate <=> Staphyloxanthin (R07656, EC 2.3.1.-). Catalysed by glycosyl-4,4'-diaponeurosporenoate acyltransferase: GJQ69_03755.
  Acetyl-CoA <=> Malonyl-CoA. ATP + Acetyl-CoA + HCO3- <=> ADP + Orthophosphate + Malonyl-CoA (R00742, EC 6.4.1.2). Catalysed by acetyl-CoA carboxylase, biotin carboxylase subunit: accC (GJQ69_04995); acetyl-CoA carboxylase biotin carboxyl carrier protein: accB (GJQ69_04985).
  cis-beta-D-Glucosyl-2-hydroxycinnamate <=> cis-2-Hydroxycinnamate. cis-beta-D-Glucosyl-2-hydroxycinnamate + H2O <=> cis-2-Hydroxycinnamate + D-Glucose (R04998, EC 3.2.1.21). Catalysed by beta-glucosidase: GJQ69_04265.
  Phosphoenolpyruvate + Glycerone <=> Pyruvate + Glycerone phosphate (R01012, EC 2.7.1.121). Catalysed by phosphoenolpyruvate---glycerone phosphotransferase subunit DhaK: dhaK (GJQ69_08330).
  Pyruvate <=> Phosphoenolpyruvate. ATP + Pyruvate <=> ADP + Phosphoenolpyruvate (R00200, EC 2.7.1.40). Catalysed by pyruvate kinase: pyk (GJQ69_08100).
  Pyruvate <=> Acetyl-CoA. 2 Reduced ferredoxin + Acetyl-CoA + CO2 + 2 H+ <=> 2 Oxidized ferredoxin + Pyruvate + CoA (R01196, EC 1.2.7.1). Catalysed by pyruvate-ferredoxin/flavodoxin oxidoreductase: nifJ (GJQ69_01365).
  Dimethylallyl diphosphate <=> tRNA containing 6-isopentenyladenosine. Dimethylallyl diphosphate + tRNA adenine <=> Diphosphate + tRNA containing 6-isopentenyladenosine (R01122, EC 2.5.1.75). Catalysed by tRNA dimethylallyltransferase: miaA (GJQ69_06185).
  L-Glutamate <=> 2-Oxoglutarate. 2 L-Glutamate + NADP+ <=> L-Glutamine + 2-Oxoglutarate + NADPH + H+ (R00114, EC 1.4.1.13). Catalysed by glutamate synthase (NADPH) small chain: gltA (GJQ69_05545).
  L-Glutamate <=> L-Glutamyl 5-phosphate. ATP + L-Glutamate <=> ADP + L-Glutamyl 5-phosphate (R00239, EC 2.7.2.11). Catalysed by glutamate 5-kinase: proB (GJQ69_09445).
  L-Glutamate <=> N-Acetyl-L-glutamate. Acetyl-CoA + L-Glutamate <=> CoA + N-Acetyl-L-glutamate (R00259, EC 2.3.1.1). Catalysed by glutamate N-acetyltransferase / amino-acid N-acetyltransferase: argJ (GJQ69_00700).
  N-Acetyl-L-glutamate <=> N-Acetyl-L-glutamate 5-phosphate. ATP + N-Acetyl-L-glutamate <=> ADP + N-Acetyl-L-glutamate 5-phosphate (R02649, EC 2.7.2.8). Catalysed by acetylglutamate kinase: argB (GJQ69_00705).
  3-Phospho-D-glycerate <=> 3-Phospho-D-glyceroyl phosphate. ATP + 3-Phospho-D-glycerate <=> ADP + 3-Phospho-D-glyceroyl phosphate (R01512, EC 2.7.2.3). Catalysed by phosphoglycerate kinase: pgk (GJQ69_01400).
  L-Serine <=> Pyruvate. L-Serine <=> Pyruvate + Ammonia (R00220, EC 4.3.1.17, 4.3.1.19). Catalysed by L-serine dehydratase: sdaAA (GJQ69_05230), sdaAB (GJQ69_05235); threonine dehydratase: GJQ69_08785.
  O-Phospho-L-serine <=> 3-Phosphonooxypyruvate. O-Phospho-L-serine + 2-Oxoglutarate <=> 3-Phosphonooxypyruvate + L-Glutamate (R04173, EC 2.6.1.52). Catalysed by phosphoserine aminotransferase: serC (GJQ69_08265).
  2-(2'-Methylthio)ethylmalic acid <=> 3-(2'-Methylthio)ethylmalic acid (R08620, EC 4.2.1.170). Catalysed by 3-isopropylmalate/(R)-2-methylmalate dehydratase large subunit: leuC.
  2-Phospho-D-glycerate <=> Phosphoenolpyruvate. 2-Phospho-D-glycerate <=> Phosphoenolpyruvate + H2O (R00658, EC 4.2.1.11). Catalysed by enolase 1/2/3: eno (GJQ69_05710).
  Ammonia <=> L-Glutamine. L-Glutamine + H2O <=> L-Glutamate + Ammonia (R00256, EC 6.3.5.5). Catalysed by carbamoyl-phosphate synthase large subunit: carB.
  L-Proline <=> (S)-1-Pyrroline-5-carboxylate. L-Proline + NAD+ <=> (S)-1-Pyrroline-5-carboxylate + NADH + H+ (R01248, EC 1.5.1.2). Catalysed by pyrroline-5-carboxylate reductase: proC (GJQ69_07795).
  L-Proline <=> (S)-1-Pyrroline-5-carboxylate. L-Proline + NADP+ <=> (S)-1-Pyrroline-5-carboxylate + NADPH + H+ (R01251, EC 1.5.1.2). Catalysed by pyrroline-5-carboxylate reductase: proC.
  ATP + Glycerol <=> ADP + sn-Glycerol 3-phosphate (R00847, EC 2.7.1.30). Catalysed by glycerol kinase: glpK (GJQ69_08310).
  sn-Glycerol 3-phosphate <=> Glycerone phosphate. sn-Glycerol 3-phosphate + NAD+ <=> Glycerone phosphate + NADH + H+ (R00842, EC 1.1.1.94). Catalysed by glycerol-3-phosphate dehydrogenase (NAD(P)+): GJQ69_07345.
  sn-Glycerol 3-phosphate <=> Glycerone phosphate. sn-Glycerol 3-phosphate + NADP+ <=> Glycerone phosphate + NADPH + H+ (R00844, EC 1.1.1.94). Catalysed by glycerol-3-phosphate dehydrogenase (NAD(P)+): GJQ69_07345.
  sn-Glycerol 3-phosphate <=> 1-Acyl-sn-glycerol 3-phosphate. Acyl phosphate + sn-Glycerol 3-phosphate <=> 1-Acyl-sn-glycerol 3-phosphate + Orthophosphate (R12241, EC 2.3.1.275). Catalysed by acyl phosphate:glycerol-3-phosphate acyltransferase: plsY (GJQ69_05675).
  D-Ribulose 5-phosphate <=> D-Xylulose 5-phosphate (R01529, EC 5.1.3.1). Catalysed by ribulose-phosphate 3-epimerase: rpe (GJQ69_09515).
  D-Fructose 6-phosphate <=> D-Fructose 1,6-bisphosphate. ATP + D-Fructose 6-phosphate <=> ADP + D-Fructose 1,6-bisphosphate (R00756, EC 2.7.1.11). Catalysed by 6-phosphofructokinase 1: pfkA (GJQ69_04465).
  D-Fructose 1,6-bisphosphate <=> Glycerone phosphate + D-Glyceraldehyde 3-phosphate (R01068, EC 4.1.2.13). Catalysed by fructose-bisphosphate aldolase, class II: fba (GJQ69_00410).
  D-Glyceraldehyde 3-phosphate <=> Glycerone phosphate (R01015, EC 5.3.1.1). Catalysed by triosephosphate isomerase (TIM): GJQ69_01395.
  D-Glyceraldehyde 3-phosphate <=> 3-Phospho-D-glyceroyl phosphate. D-Glyceraldehyde 3-phosphate + Orthophosphate + NAD+ <=> 3-Phospho-D-glyceroyl phosphate + NADH + H+ (R01061, EC 1.2.1.12). Catalysed by glyceraldehyde 3-phosphate dehydrogenase (phosphorylating): gap (GJQ69_01450).
  D-Ribose 5-phosphate <=> 5-Phospho-alpha-D-ribose 1-diphosphate. ATP + D-Ribose 5-phosphate <=> AMP + 5-Phospho-alpha-D-ribose 1-diphosphate (R01049, EC 2.7.6.1). Catalysed by ribose-phosphate pyrophosphokinase: prs (GJQ69_00130).
  D-Ribose 5-phosphate <=> D-Ribulose 5-phosphate (R01056, EC 5.3.1.6). Catalysed by ribose 5-phosphate isomerase B: rpiB (GJQ69_06670).
  D-Fructose 6-phosphate <=> D-Fructose 1,6-bisphosphate. D-Fructose 1,6-bisphosphate + H2O <=> D-Fructose 6-phosphate + Orthophosphate (R00762, EC 3.1.3.11). Catalysed by fructose-1,6-bisphosphatase III: GJQ69_06800.
  Indole <=> L-Tryptophan. L-Serine + Indole <=> L-Tryptophan + H2O (R00674, EC 4.2.1.20). Catalysed by tryptophan synthase alpha chain: GJQ69_07125, GJQ69_09370; tryptophan synthase beta chain: trpB.
  (S)-Malate <=> Fumarate. (S)-Malate <=> Fumarate + H2O (R01082, EC 4.2.1.2). Catalysed by fumarate hydratase subunit beta: GJQ69_03200.
  D-Glucose 1-phosphate <=> alpha-D-Glucose 6-phosphate (R00959, EC 5.4.2.2). Catalysed by phosphoglucomutase: GJQ69_09415.
  D-Glucose 1-phosphate <=> D-Glucose 6-phosphate (R08639, EC 5.4.2.2). Catalysed by phosphoglucomutase: GJQ69_09415.
  D-Glucose 6-phosphate <=> D-Glucose. ATP + D-Glucose <=> ADP + D-Glucose 6-phosphate (R00299, EC 2.7.1.2). Catalysed by glucokinase: GJQ69_03425.
  Starch <=> D-Glucose 1-phosphate. Starch + Orthophosphate <=> Amylose + D-Glucose 1-phosphate (R02111, EC 2.4.1.1). Catalysed by glycogen phosphorylase: glgP (GJQ69_00305), glgP (GJQ69_02685); 4-alpha-glucanotransferase: malQ (GJQ69_02680).
  L-Homoserine <=> O-Succinyl-L-homoserine. Succinyl-CoA + L-Homoserine <=> CoA + O-Succinyl-L-homoserine (R01777, EC 2.3.1.46). Catalysed by homoserine O-succinyltransferase/O-acetyltransferase: metA (GJQ69_03800).
  L-Threonine <=> 2-Oxobutanoate. L-Threonine <=> 2-Oxobutanoate + Ammonia (R00996, EC 4.3.1.19). Catalysed by threonine dehydratase: GJQ69_08785.
  Xanthosine 5'-phosphate <=> Xanthine. Xanthosine 5'-phosphate + Diphosphate <=> Xanthine + 5-Phospho-alpha-D-ribose 1-diphosphate (R02142, EC 2.4.2.8). Catalysed by hypoxanthine phosphoribosyltransferase: hpt (GJQ69_02750).
  Xanthosine <=> Xanthine. Xanthosine + Orthophosphate <=> Xanthine + alpha-D-Ribose 1-phosphate (R02297, EC 2.4.2.1). Catalysed by purine-nucleoside phosphorylase: deoD (GJQ69_04655).
  L-Asparagine <=> L-Aspartate. ATP + L-Aspartate + L-Glutamine + H2O <=> AMP + Diphosphate + L-Asparagine + L-Glutamate (R00578, EC 6.3.5.4). Catalysed by asparagine synthase (glutamine-hydrolysing): asnB (GJQ69_02830).
  alpha-D-Glucose <=> beta-D-Glucose (R01602, EC 5.1.3.3). Catalysed by aldose 1-epimerase: GJQ69_03420.
  beta-D-Glucose <=> beta-D-Glucose 6-phosphate. ATP + beta-D-Glucose <=> ADP + beta-D-Glucose 6-phosphate (R01600, EC 2.7.1.2). Catalysed by glucokinase: GJQ69_03425.
  Apo-[acyl-carrier protein] <=> Acyl-carrier protein. CoA + Apo-[acyl-carrier protein] <=> Adenosine 3',5'-bisphosphate + Acyl-carrier protein (R01625, EC 2.7.8.7). Catalysed by holo-[acyl-carrier protein] synthase: acpS (GJQ69_02215).
  alpha-D-Glucose <=> alpha-D-Glucose 6-phosphate. ATP + alpha-D-Glucose <=> ADP + alpha-D-Glucose 6-phosphate (R01786, EC 2.7.1.2). Catalysed by glucokinase: GJQ69_03425.
  Prunasin <=> Mandelonitrile. Prunasin + H2O <=> Mandelonitrile + D-Glucose (R02558, EC 3.2.1.21). Catalysed by beta-glucosidase: GJQ69_04265.
  Prunasin <=> Amygdalin. Prunasin + D-Glucose <=> Amygdalin + H2O (R02985, EC 3.2.1.21). Catalysed by beta-glucosidase: GJQ69_04265.
  (S)-3-Hydroxybutanoyl-CoA <=> Crotonoyl-CoA. (S)-3-Hydroxybutanoyl-CoA <=> Crotonoyl-CoA + H2O (R03026, EC 4.2.1.150). Catalysed by short-chain-enoyl-CoA hydratase: GJQ69_04195.
  5-Phosphoribosylamine <=> 5'-Phosphoribosylglycinamide. ATP + 5-Phosphoribosylamine + Glycine <=> ADP + Orthophosphate + 5'-Phosphoribosylglycinamide (R04144, EC 6.3.4.13). Catalysed by phosphoribosylamine---glycine ligase: purD (GJQ69_02185).
  5'-Phosphoribosylglycinamide <=> 5'-Phosphoribosyl-N-formylglycinamide. 10-Formyltetrahydrofolate + 5'-Phosphoribosylglycinamide <=> Tetrahydrofolate + 5'-Phosphoribosyl-N-formylglycinamide (R04325, EC 2.1.2.2). Catalysed by phosphoribosylglycinamide formyltransferase 1: GJQ69_02170.
  5-Carboxyamino-1-(5-phospho-D-ribosyl)imidazole <=> 1-(5-Phospho-D-ribosyl)-5-amino-4-imidazolecarboxylate (R07405, EC 5.4.99.18). Catalysed by 5-(carboxyamino)imidazole ribonucleotide mutase: purE (GJQ69_02160).
  1-(5-Phospho-D-ribosyl)-5-amino-4-imidazolecarboxylate <=> 1-(5'-Phosphoribosyl)-5-amino-4-(N-succinocarboxamide)-imidazole. ATP + 1-(5-Phospho-D-ribosyl)-5-amino-4-imidazolecarboxylate + L-Aspartate <=> ADP + Orthophosphate + 1-(5'-Phosphoribosyl)-5-amino-4-(N-succinocarboxamide)-imidazole (R04591, EC 6.3.2.6). Catalysed by phosphoribosylaminoimidazole-succinocarboxamide synthase: GJQ69_06445.
  Sucrose <=> D-Fructose. Sucrose + H2O <=> D-Fructose + D-Glucose (R00801, EC 3.2.1.20). Catalysed by alpha-glucosidase: GJQ69_02580.

Other genes on the map:
  GJQ69_00120: pyruvate, phosphate dikinase [K01006; EC 2.7.9.1]
  plsX (GJQ69_04775): phosphate acyltransferase [K03621; EC 2.3.1.274]

Modules complete in this genome:
  Lysine biosynthesis, DAP aminotransferase pathway, aspartate => lysine (M00527)
  Valine/isoleucine biosynthesis, pyruvate => valine / 2-oxobutanoate => isoleucine (M00019)
  Cysteine biosynthesis, serine => cysteine (M00021)
  Tryptophan biosynthesis, chorismate => tryptophan (M00023)
  Histidine biosynthesis, PRPP => histidine (M00026)
  Leucine biosynthesis, 2-oxoisovalerate => 2-oxoisocaproate (M00432)
